Thiamine metabolism in Thermosipho africanus TCF52B
Subsystem of KBase model GCF_000021285.1, a genome-scale metabolic model of Thermosipho africanus TCF52B. It holds 6 reactions and 3 genes.
The model file names no subsystems; reactions are grouped by the subsystem or pathway that their identifiers have in BiGG, VMH, KEGG or MetaCyc, so a group may be only a fragment of its pathway.

1. ATP:4-amino-5-hydroxymethyl-2-methylpyrimidine 5-phosphotransferase (rxn02484_c0), EC 2.7.1.49
   ATP + Toxopyrimidine ⇌ ADP + H+ + 4-Amino-5-phosphomethyl-2-methylpyrimidine  (cytosol)
   Genes: THA_RS09065
   KEGG R03471

2. ATP:4-amino-2-methyl-5-phosphomethylpyrimidine phosphotransferase (rxn03108_c0), EC 2.7.4.7
   ATP + H+ + 4-Amino-5-phosphomethyl-2-methylpyrimidine ⇌ ADP + 4-Amino-2-methyl-5-diphosphomethylpyrimidine  (cytosol)
   Genes: THA_RS09065
   KEGG R04509

3. 2-methyl-4-amino-5-hydroxymethylpyrimidine-diphosphate:4-methyl-5-(2-phosphoethyl)-thiazole 2-methyl-4-aminopyridine-5-methenyltransferase (rxn02305_c0), EC 2.5.1.3
   4-Methyl-5--2-phosphoethyl-thiazole + 4-Amino-2-methyl-5-diphosphomethylpyrimidine ⇌ PPi + Thiamine phosphate  (cytosol)
   Genes: THA_RS09065
   KEGG R03223

4. Thiamin diphosphate phosphohydrolase (rxn00436_c0), EC 3.6.1.15
   Phosphate + 2 H+ + Thiamine phosphate → H2O + TPP  (cytosol)
   KEGG R00615

5. ATP:thiamine diphosphotransferase (rxn00440_c0), EC 2.7.6.2
   ATP + Thiamin ⇌ AMP + TPP + H+  (cytosol)
   Genes: THA_RS01260
   KEGG R00619

6. 1-Deoxy-D-xylulose-5-phosphate pyruvate-lyase (carboxylating) (rxn03909_c0), EC 2.2.1.7
   Pyruvate + H+ + Glyceraldehyde3-phosphate → CO2 + 1-deoxy-D-xylulose5-phosphate  (cytosol)
   Genes: THA_RS02450
   KEGG R05636

Genes: THA_RS09065, THA_RS01260, THA_RS02450